One subsystem of Path2Models BMID000000142258, a genome-scale metabolic model of Thermoanaerobacterium thermosaccharolyticum M0795: 15 reactions and 21 genes.
The model assigns no subsystems; reactions are grouped by the KEGG pathway of their KEGG reaction, so a group may be only a fragment of its pathway. Arrows are two-way because the pipeline did not curate directions.

- D-fructofuranose 1,6-bisphosphate(4-) <-> D-glyceraldehyde 3-phosphate + glycerone phosphate in the intracellular. D-fructose-1,6-bisphosphate D-glyceraldehyde-3-phosphate-lyase (glycerone-phosphate-forming) (EC 4.1.2.13), encoded by Thethe_00905 or Thethe_00906 or Thethe_01737 or Thethe_02139 or Thethe_02593. KEGG R01068, R01070.
- H(+) + NADH(2-) + 3-phosphonato-D-glyceroyl phosphate(4-) <-> D-glyceraldehyde 3-phosphate + NAD(+) + phosphate in the intracellular. D-glyceraldehyde-3-phosphate:NAD+ oxidoreductase (phosphorylating) (EC 1.2.1.12, 1.2.1.13, 1.2.1.59), encoded by Thethe_02043. KEGG R01061.
- glycerone phosphate <-> D-glyceraldehyde 3-phosphate in the intracellular. D-glyceraldehyde-3-phosphate aldose-ketose-isomerase (EC 5.3.1.1), encoded by Thethe_02041. KEGG R01015.
- sedoheptulose 7-phosphate(2-) + D-glyceraldehyde 3-phosphate <-> D-xylulose 5-phosphate(2-) + D-ribose 5-phosphate in the intracellular. Sedoheptulose-7-phosphate:D-glyceraldehyde-3-phosphate glycolaldehyde transferase (EC 2.2.1.1), encoded by Thethe_01200 or Thethe_02142 or Thethe_02143 or Thethe_02525 or Thethe_02526. KEGG R01641.
- D-ribulose 5-phosphate(2-) <-> D-ribose 5-phosphate in the intracellular. D-ribose-5-phosphate aldose-ketose-isomerase (EC 5.3.1.20, 5.3.1.6), encoded by Thethe_02141 or Thethe_02582. KEGG R01056.
- D-xylulose 5-phosphate(2-) <-> D-ribulose 5-phosphate(2-) in the intracellular. D-Ribulose-5-phosphate 3-epimerase (EC 5.1.3.1), encoded by Thethe_01484. KEGG R01529.
- D-xylulose 5-phosphate(2-) + D-erythrose 4-phosphate(2-) <-> D-glyceraldehyde 3-phosphate + beta-D-fructofuranose 6-phosphate(2-) in the intracellular. D-Fructose 6-phosphate:D-glyceraldehyde-3-phosphate glycolaldehyde transferase (EC 2.2.1.1), encoded by Thethe_01200 or Thethe_02142 or Thethe_02143 or Thethe_02525 or Thethe_02526. KEGG R01067, R01830.
- H(+) + 3-phosphonato-D-glyceroyl phosphate(4-) + NADPH <-> NADP(+) + D-glyceraldehyde 3-phosphate + phosphate in the intracellular. D-glyceraldehyde-3-phosphate:NADP+ oxidoreductase (phosphorylating) (EC 1.2.1.13, 1.2.1.59), encoded by Thethe_02043. KEGG R01063.
- H2O + D-fructofuranose 1,6-bisphosphate(4-) <-> beta-D-fructofuranose 6-phosphate(2-) + phosphate in the intracellular. D-Fructose-1,6-bisphosphate 1-phosphohydrolase (EC 3.1.3.11), encoded by Thethe_00748. KEGG R00762, R04780.
- NAD(+) + (S)-malate <-> NADH(2-) + CO(2) + pyruvate in the intracellular. (S)-malate:NAD+ oxidoreductase (decarboxylating) (EC 1.1.1.38, 1.1.1.39, 1.1.1.40, 4.1.1.3), encoded by Thethe_00344. KEGG R00214.
- pyruvate + ATP + phosphate <-> H(+) + diphosphate(3-) + AMP + phosphoenolpyruvate in the intracellular. ATP:pyruvate,phosphate phosphotransferase (EC 2.7.9.1), encoded by Thethe_01157. KEGG R00206.
- pyruvate + L-glutamate <-> 2-oxoglutarate + L-alanine zwitterion in the intracellular. L-Alanine:2-oxoglutarate aminotransferase (EC 2.6.1.2), encoded by Thethe_01845 or Thethe_01345. KEGG R00258.
- oxaloacetate + L-glutamate <-> 2-oxoglutarate + L-aspartate(1-) in the intracellular. L-Aspartate:2-oxoglutarate aminotransferase (EC 2.6.1.1), encoded by Thethe_01345. KEGG R00355.
- D-erythrose 4-phosphate(2-) + glycerone phosphate <-> sedoheptulose 1,7-bisphosphate(4-) in the intracellular. Sedoheptulose 1,7-bisphosphate D-glyceraldehyde-3-phosphate-lyase (EC 4.1.2.-, 4.1.2.13), encoded by Thethe_00905 or Thethe_00906 or Thethe_01737 or Thethe_02139 or Thethe_02593. KEGG R01829.
- 3-phosphonato-D-glyceroyl phosphate(4-) + ADP <-> 3-phospho-D-glycerate + ATP in the intracellular. ATP:3-phospho-D-glycerate 1-phosphotransferase (EC 2.7.2.3), encoded by Thethe_02042. KEGG R01512.

Genes: Thethe_00905, Thethe_00906, Thethe_01737, Thethe_02139, Thethe_02593, Thethe_02043, Thethe_02041, Thethe_02042, Thethe_01200, Thethe_02142, Thethe_02143, Thethe_02525, Thethe_02526, Thethe_02141, Thethe_02582, Thethe_01484, Thethe_01345, Thethe_01157, Thethe_00344, Thethe_00748, Thethe_01845

Subsystem: Carbon fixation in photosynthetic organisms